Phosphonate and phosphate metabolism in an organism or community that the file does not name
Subsystem of P1_A10 (Mvgnu/glyclact), a genome-scale metabolic model of an organism or community that the file does not name. It holds 3 reactions and 1 gene.
The model file names no subsystems; reactions are grouped by the subsystem or pathway that their identifiers have in BiGG, VMH, KEGG or MetaCyc, so a group may be only a fragment of its pathway.

1. PHHL2
   Phosphonoacetaldehyde + H2O + H+ + NAD+ → NADH + Phosphonoacetate  (cytosol)

2. PHHL
   H2O + Phosphonoacetate ⇌ Acetate + 3 H+ + Phosphate  (cytosol)
   Genes: BGGIACJH_05079

3. PHNO
   H2O + NAD+ + Phosphonate ⇌ 3 H+ + NADH + Phosphate  (cytosol)